A KEGG organism pathway
Organism: Flavobacterium sp. YJ01 (Prokaryotes > Bacteria > Bacteroidota > Flavobacterium)
Projected from a reference pathway through KEGG orthologs, so not all of it need apply to this organism.
Only part of this genome's gene assignments is listed here.

Reaction sequence 1 (genes listed for only part of it)
Step 1: D-Ribulose 5-phosphate + Formaldehyde <=> D-arabino-Hex-3-ulose 6-phosphate (R05338, EC 4.1.2.43). Catalysed by 3-hexulose-6-phosphate synthase: hxlA (P0R33_01160).
Step 2: D-arabino-Hex-3-ulose 6-phosphate <=> D-Fructose 6-phosphate (R05339, EC 5.3.1.27). Catalysed by 6-phospho-3-hexuloisomerase: hxlB (P0R33_01155).
Step 3: D-Fructose 6-phosphate => D-Fructose 1,6-bisphosphate. ATP + D-Fructose 6-phosphate <=> ADP + D-Fructose 1,6-bisphosphate (R00756, EC 2.7.1.11). Catalysed by 6-phosphofructokinase 1: pfkA (P0R33_20270).
Step 4: D-Fructose 1,6-bisphosphate <=> D-Glyceraldehyde 3-phosphate. Reaction R01068.

Reaction sequence 2 (genes listed for only part of it)
Step 1: 3-Phospho-D-glycerate => 3-Phosphonooxypyruvate. Reaction R01513.
Step 2: 3-Phosphonooxypyruvate => O-Phospho-L-serine. O-Phospho-L-serine + 2-Oxoglutarate <=> 3-Phosphonooxypyruvate + L-Glutamate (R04173, EC 2.6.1.52). Catalysed by phosphoserine aminotransferase: serC (P0R33_04470).
Step 3: O-Phospho-L-serine => L-Serine. O-Phospho-L-serine + H2O <=> L-Serine + Orthophosphate (R00582, EC 3.1.3.3). Catalysed by phosphoserine phosphatase: serB (P0R33_09265).

Further reactions
  Oxaloacetate => (S)-Malate. (S)-Malate + NAD+ <=> Oxaloacetate + NADH + H+ (R00342, EC 1.1.1.37). Catalysed by malate dehydrogenase: mdh (P0R33_05345).
  Acetyl phosphate <=> Acetyl-CoA. Acetyl-CoA + Orthophosphate <=> CoA + Acetyl phosphate (R00230, EC 2.3.1.8). Catalysed by phosphate acetyltransferase: pta (P0R33_03150).
  Acetate <=> Acetyl-CoA. ATP + Acetate + CoA <=> AMP + Diphosphate + Acetyl-CoA (R00235, EC 6.2.1.1). Catalysed by acetyl-CoA synthetase: acs (P0R33_00420).
  (2R)-3-Sulfolactate => 3-Sulfopyruvate. (2R)-3-Sulfolactate + NAD+ <=> 3-Sulfopyruvate + NADH + H+ (R07136, EC 1.1.1.37). Catalysed by malate dehydrogenase: mdh.
  D-Fructose 1,6-bisphosphate => D-Fructose 6-phosphate. D-Fructose 1,6-bisphosphate + H2O <=> D-Fructose 6-phosphate + Orthophosphate (R00762, EC 3.1.3.11). Catalysed by fructose-1,6-bisphosphatase I: fbp (P0R33_14830).
  2-Phospho-D-glycerate <=> 3-Phospho-D-glycerate (R01518, EC 5.4.2.12). Catalysed by 2,3-bisphosphoglycerate-independent phosphoglycerate mutase: gpmI (P0R33_09010).

This pathway is Methane metabolism - Flavobacterium sp. YJ01.
KEGG pathway fly00680
Class: Metabolism > Energy metabolism

Methane is metabolized principally by methanotrophs and methanogens in the global carbon cycle. Methanotrophs consume methane as the only source of carbon, while methanogens produce methane as a metabolic byproduct. Methylotrophs, which are microorganisms that can obtain energy for growth by oxidizing one-carbon compounds, such as methanol and methane, are situated between methanotrophs and methanogens. Methanogens can obtain energy for growth by converting a limited number of substrates to methane under anaerobic conditions. Three types of methanogenic pathways are known: CO2 to methane, methanol to methane, and acetate to methane. Methanogens use 2-mercaptoethanesulfonate (CoM; coenzyme M) as the terminal methyl carrier in methanogenesis and have four enzymes for CoM biosynthesis. Coenzyme B-Coenzyme M heterodisulfide reductase (Hdr), requiring for the final reaction steps of methanogenic pathway, is divided into two types: cytoplasmic HdrABC in most methanogens and membrane-bound HdrED in Methanosarcina species. In methanotrophs and methyltrophs methane is oxidized to form formaldehyde, which is at the diverging point for further oxidation to CO2 for energy source and assimilation for biosynthesis. There are three pathways that convert formaldehyde to C2 or C3 compounds: serine pathway, ribulose monophosphate pathway, and xylulose monophosphate pathway. The first two pathways are found in prokaryotes and the third is found in yeast. As a special case of methylotrophs, various amines can be used as carbon sources in trimethylamine metabolism.

Modules complete in this genome
  Formaldehyde assimilation, ribulose monophosphate pathway (M00345)
